One subsystem of Path2Models BMID000000141721, a genome-scale metabolic model of Thermoanaerobacter sp. (strain X513): 21 reactions and 34 genes.
The model assigns no subsystems; reactions are grouped by the KEGG pathway of their KEGG reaction, so a group may be only a fragment of its pathway. Arrows are two-way because the pipeline did not curate directions.

1. oxalosuccinate carboxy-lyase (2-oxoglutarate-forming), EC 1.1.1.41, 1.1.1.42, 4.1.1.-
   H(+) + oxalatosuccinate(3-) ⇌ CO(2) + 2-oxoglutarate  (intracellular)
   Genes: Thet_0370 or MetaCyc_GHR1_384_MONOMER

2. 2-oxoglutarate:ferredoxin oxidoreductase (decarboxylating), EC 1.2.7.3
   2 H(+) + CO(2) + 2 reduced ferredoxin + succinyl-CoA(5-) ⇌ CoA + 2 oxidized ferredoxin + 2-oxoglutarate  (intracellular)
   Genes: Thet_1313 or Thet_1314 or Thet_1315 or Thet_1316 or Thet_1973 or Thet_1974 or Thet_1975 or Thet_1976 or Thet_0275 or Thet_0899

3. Isocitrate:NAD+ oxidoreductase (decarboxylating), EC 1.1.1.286, 1.1.1.41
   NAD(+) + isocitrate(3-) ⇌ NADH(2-) + CO(2) + 2-oxoglutarate  (intracellular)
   Genes: Thet_0370

4. R00621, EC 1.2.4.2
   2 H(+) + 2-oxoglutarate + Thiamine diphosphate ⇌ CO(2) + 3-Carboxy-1-hydroxypropyl-ThPP  (intracellular)
   Genes: Thet_0275 or Thet_0899 or Thet_1313 or Thet_1314 or Thet_1315 or Thet_1316 or Thet_1973 or Thet_1974 or Thet_1975 or Thet_1976

5. R03316, EC 1.2.4.2
   [Dihydrolipoyllysine-residue succinyltransferase] S-succinyldihydrolipoyllysine + Thiamine diphosphate ⇌ 3-Carboxy-1-hydroxypropyl-ThPP + Enzyme N6-(lipoyl)lysine  (intracellular)
   Genes: Thet_0275 or Thet_0899 or Thet_1313 or Thet_1314 or Thet_1315 or Thet_1316 or Thet_1973 or Thet_1974 or Thet_1975 or Thet_1976

6. R03270, EC 1.2.4.1
   H(+) + [Dihydrolipoyllysine-residue acetyltransferase] S-acetyldihydrolipoyllysine + Thiamine diphosphate ⇌ 2-Hydroxyethyl-ThPP + Enzyme N6-(lipoyl)lysine  (intracellular)
   Genes: Thet_0904 or Thet_0905 or Thet_0275 or Thet_0899 or Thet_0907

7. pyruvate:thiamin diphosphate acetaldehydetransferase (decarboxylating), EC 1.2.4.1, 2.2.1.6, 4.1.1.1
   H(+) + H(+) + pyruvate + Thiamine diphosphate ⇌ CO(2) + 2-Hydroxyethyl-ThPP  (intracellular)
   Genes: Thet_0904 or Thet_0905 or Thet_0013 or Thet_0020 or Thet_0275 or Thet_0899 or Thet_0907 or MetaCyc_GHR1_943_MONOMER

8. ATP:oxaloacetate carboxy-lyase (transphosphorylating;phosphoenolpyruvate-forming), EC 4.1.1.49
   CO(2) + ADP + phosphoenolpyruvate ⇌ ATP + oxaloacetate  (intracellular)
   Genes: Thet_1622 or MetaCyc_GHR1_1674_MONOMER

9. GTP:oxaloacetate carboxy-lyase (adding GTP;phosphoenolpyruvate-forming), EC 4.1.1.32
   H(+) + oxaloacetate + GTP ⇌ CO(2) + GDP(2-) + phosphoenolpyruvate  (intracellular)
   Genes: Thet_1622

10. pyruvate:ferredoxin 2-oxidoreductase (CoA-acetylating), EC 1.2.7.-, 1.2.7.1
   H(+) + CO(2) + reduced ferredoxin + acetyl-CoA(4-) ⇌ CoA + oxidized ferredoxin + pyruvate  (intracellular)
   Genes: Thet_0275 or Thet_0899 or Thet_0904 or Thet_0905 or Thet_0907 or Thet_0431 or Thet_2136 or MetaCyc_GHR1_445_MONOMER or MetaCyc_GHR1_1356_MONOMER or MetaCyc_GHR1_2027_MONOMER or MetaCyc_GHR1_2205_MONOMER

11. Pyruvate:carbon-dioxide ligase (ADP-forming), EC 6.4.1.1
   pyruvate + ATP + bicarbonate ⇌ H(+) + oxaloacetate + ADP + phosphate  (intracellular)
   Genes: Thet_1086 or Thet_1320

12. ITP:oxaloacetate carboxy-lyase (adding ITP; phosphoenolpyruvate-forming), EC 4.1.1.32, 4.1.1.49
   H(+) + CO(2) + phosphoenolpyruvate + IDP ⇌ ITP(3-) + oxaloacetate  (intracellular)
   Genes: Thet_1622

13. (S)-malate:NAD+ oxidoreductase, EC 1.1.1.299, 1.1.1.37, 1.1.1.38
   H(+) + NADH(2-) + oxaloacetate ⇌ NAD(+) + (S)-malate  (intracellular)
   Genes: MetaCyc_GHR1_270_MONOMER

14. (S)-malate hydro-lyase (fumarate-forming), EC 4.2.1.2
   H2O + fumarate(2-) ⇌ (S)-malate  (intracellular)
   Genes: Thet_0072 or Thet_0073 or MetaCyc_GHR1_83_MONOMER

15. enzyme N6-(dihydrolipoyl)lysine:NAD+ oxidoreductase, EC 1.8.1.4
   H(+) + NADH(2-) + Enzyme N6-(lipoyl)lysine ⇌ dihydrolipoylprotein + NAD(+)  (intracellular)
   Genes: Thet_0275 or Thet_0899 or Thet_1313 or Thet_1314 or Thet_1315 or Thet_1316 or Thet_1973 or Thet_1974 or Thet_1975 or Thet_1976 or Thet_0904 or Thet_0905 or Thet_0907

16. acetyl-CoA:enzyme N6-(dihydrolipoyl)lysine S-acetyltransferase, EC 2.3.1.12
   dihydrolipoylprotein + acetyl-CoA(4-) ⇌ CoA + [Dihydrolipoyllysine-residue acetyltransferase] S-acetyldihydrolipoyllysine  (intracellular)
   Genes: Thet_0907 or Thet_0275 or Thet_0899 or Thet_0904 or Thet_0905

17. succinyl-CoA:enzyme N6-(dihydrolipoyl)lysine S-succinyltransferase, EC 2.3.1.61
   dihydrolipoylprotein + succinyl-CoA(5-) ⇌ CoA + [Dihydrolipoyllysine-residue succinyltransferase] S-succinyldihydrolipoyllysine  (intracellular)
   Genes: Thet_0275 or Thet_0899 or Thet_1313 or Thet_1314 or Thet_1315 or Thet_1316 or Thet_1973 or Thet_1974 or Thet_1975 or Thet_1976

18. acetyl-CoA:oxaloacetate C-acetyltransferase (thioester-hydrolysing), EC 2.3.3.1, 2.3.3.3, 4.1.3.7
   H2O + acetyl-CoA(4-) + oxaloacetate ⇌ H(+) + CoA + citrate  (intracellular)

19. citrate hydro-lyase (cis-aconitate-forming), EC 4.2.1.3, 4.2.1.4
   H2O + cis-aconitate(3-) ⇌ citrate  (intracellular)
   Genes: Thet_0462 or MetaCyc_GHR1_476_MONOMER

20. Isocitrate:NADP+ oxidoreductase, EC 1.1.1.42
   H(+) + oxalatosuccinate(3-) + NADPH ⇌ NADP(+) + isocitrate(3-)  (intracellular)
   Genes: Thet_0370

21. isocitrate hydro-lyase (cis-aconitate-forming), EC 4.2.1.3
   H2O + cis-aconitate(3-) ⇌ isocitrate(3-)  (intracellular)
   Genes: Thet_0462

Subsystem: Citrate cycle (TCA cycle)